# Cardiolipin Biosynthesis CL(a-13:0/i-17:0/a-15:0/i-21:0) (SMP0046919, PW047825)

Organism: Homo sapiens
Category: Disease

## Description
Cardiolipin (CL) is an important component of the inner mitochondrial membrane where it constitutes about 20% of the total lipid composition. It is essential for the optimal function of numerous enzymes that are involved in mitochondrial energy metabolism. (Wikipedia) Cardiolipin biosynthesis occurs mainly in the mitochondria, but there also exists an alternative synthesis route for CDP-diacylglycerol that takes place in the endoplasmic reticulum. This second route may supplement this pathway. All membrane-localized enzymes are coloured dark green in the image. First, dihydroxyacetone phosphate (or glycerone phosphate) from glycolysis is used by the cytosolic enzyme glycerol-3-phosphate dehydrogenase [NAD(+)] to synthesize sn-glycerol 3-phosphate. Second, the mitochondrial outer membrane enzyme glycerol-3-phosphate acyltransferase esterifies an acyl-group to the sn-1 position of sn-glycerol 3-phosphate to form 1-acyl-sn-glycerol 3-phosphate (lysophosphatidic acid or LPA). Third, the enzyme 1-acyl-sn-glycerol-3-phosphate acyltransferase converts LPA into phosphatidic acid (PA or 1,2-diacyl-sn-glycerol 3-phosphate) by esterifying an acyl-group to the sn-2 position of the glycerol backbone. PA is then transferred to the inner mitochondrial membrane to continue cardiolipin synthesis. Fourth, magnesium-dependent phosphatidate cytidylyltransferase catalyzes the conversion of PA into CDP-diacylglycerol. Fifth, CDP-diacylglycerol--glycerol-3-phosphate 3-phosphatidyltransferase synthesizes phosphatidylglycerophosphate (PGP). Sixth, phosphatidylglycerophosphatase and protein-tyrosine phosphatase dephosphorylates PGP to form phosphatidylglycerol (PG). Last, cardiolipin synthase catalyzes the synthesis of cardiolipin by transferring a phosphatidyl group from a second CDP-diacylglycerol to PG. It requires a divalent metal cation cofactor. Newly synthesized cardiolipins undergo remodeling, a process carried out by the enzyme tafazzin. A mutated tafazzin gene disrupts this post-synthetic remodeling and causes Barth syndrome (BTHS), an X-linked human disease (PMID: 16973164). BTHS patients seem to lack acyl specificity and consequently, many potential cardiolipin species can exist (PMID: 16226238).

## Proteins
Phosphatidate cytidylyltransferase 2 (CDS2, O95674); Cardiolipin synthase (CRLS1, Q9UJA2); CDP-diacylglycerol--glycerol-3-phosphate 3-phosphatidyltransferase, mitochondrial (PGS1, Q32NB8); Glycerol-3-phosphate acyltransferase 1, mitochondrial (GPAM, Q9HCL2); Glycerol-3-phosphate dehydrogenase [NAD(+)], cytoplasmic (GPD1, P21695); Phosphatidylglycerophosphatase and protein-tyrosine phosphatase 1 (PTPMT1, Q8WUK0); 1-acyl-sn-glycerol-3-phosphate acyltransferase epsilon (AGPAT5, Q9NUQ2)

## Metabolites
Anteisotridecanoyl-CoA; CDP-DG(a-13:0/i-17:0); CDP-DG(a-15:0/i-21:0); CL(a-13:0/i-17:0/a-15:0/i-21:0); Coenzyme A; Cytidine monophosphate; Cytidine triphosphate; Dihydroxyacetone phosphate; Glycerol 3-phosphate; Hydrogen Ion; Isoheptadecanoyl-CoA; LPA(a-13:0/0:0); NAD; NADH; PA(a-13:0/i-17:0); PG(a-13:0/i-17:0); PGP(a-13:0/i-17:0); Phosphate; Pyrophosphate; Water

## Steps
1. NADH + Dihydroxyacetone phosphate + Hydrogen Ion => NAD + Glycerol 3-phosphate; enzyme: Glycerol-3-phosphate dehydrogenase [NAD(+)], cytoplasmic (GPD1)
2. Anteisotridecanoyl-CoA + Glycerol 3-phosphate => Coenzyme A + LPA(a-13:0/0:0); enzyme: Glycerol-3-phosphate acyltransferase 1, mitochondrial (GPAM)
3. Isoheptadecanoyl-CoA + LPA(a-13:0/0:0) => Coenzyme A + PA(a-13:0/i-17:0); enzyme: 1-acyl-sn-glycerol-3-phosphate acyltransferase epsilon (AGPAT5)
4. Cytidine triphosphate + PA(a-13:0/i-17:0) => CDP-DG(a-13:0/i-17:0) + Pyrophosphate; enzyme: Phosphatidate cytidylyltransferase 2 (CDS2); EC 2.7.7.41
5. CDP-DG(a-13:0/i-17:0) + Glycerol 3-phosphate => Cytidine monophosphate + PGP(a-13:0/i-17:0); enzyme: CDP-diacylglycerol--glycerol-3-phosphate 3-phosphatidyltransferase, mitochondrial (PGS1); EC 2.7.8.5
6. Water + PGP(a-13:0/i-17:0) => Phosphate + PG(a-13:0/i-17:0); enzyme: Phosphatidylglycerophosphatase and protein-tyrosine phosphatase 1 (PTPMT1)
7. CDP-DG(a-15:0/i-21:0) + PG(a-13:0/i-17:0) => Cytidine monophosphate + CL(a-13:0/i-17:0/a-15:0/i-21:0); enzyme: Cardiolipin synthase (CRLS1)

## Linked pathways
Glycolysis via Dihydroxyacetone phosphate

## References
PMID 16678169, PMID 21173190, PMID 22409430, PMID 18238778, PMID 16460752, PMID 24549054, PMID 7772607, PMID 14702039, PMID 17974005